AGORA2 Escherichia coli FRIK1996: Peptide metabolism
Organism: Escherichia coli FRIK1996
18 reactions and 11 genes.

1. Hydrolysis of L-alanyl-L-aspartate (ALAASP1c), EC 3.4.11.23
   L-alanyl-L-aspartate + H2O ⇌ L-alanine + L-aspartate  (cytosol)
   Genes: (WP_001018194.1 or ECFRIK1996_RS23480) or ECFRIK1996_RS00490 or ECFRIK1996_RS09825 or ECFRIK1996_RS19185 or ECFRIK1996_RS23045 or (ECFRIK1996_RS29745 or ECFRIK1996_RS29740) or (ECFRIK1996_RS09190 or WP_000133587.1) or (ECFRIK1996_RS24660 or ECFRIK1996_RS29745 or ECFRIK1996_RS29740)

2. Hydrolysis of L-alanyl-L-glutamine (ALAGLN1c), EC 3.4.11.23
   L-alanyl-L-glutamine + H2O ⇌ L-alanine + L-glutamine  (cytosol)
   Genes: (WP_001018194.1 or ECFRIK1996_RS23480) or ECFRIK1996_RS00490 or ECFRIK1996_RS09825 or ECFRIK1996_RS19185 or ECFRIK1996_RS23045 or (ECFRIK1996_RS29745 or ECFRIK1996_RS29740) or (WP_000133587.1 or ECFRIK1996_RS09190) or (ECFRIK1996_RS29745 or ECFRIK1996_RS29740 or ECFRIK1996_RS24660)

3. Hydrolysis of L-alanyl-L-glutamate (ALAGLU1c), EC 3.4.11.23
   L-alanyl-L-glutamate + H2O ⇌ L-alanine + L-glutamate  (cytosol)
   Genes: (WP_001018194.1 or ECFRIK1996_RS23480) or ECFRIK1996_RS00490 or ECFRIK1996_RS09825 or ECFRIK1996_RS19185 or ECFRIK1996_RS23045 or (ECFRIK1996_RS29745 or ECFRIK1996_RS29740) or (ECFRIK1996_RS09190 or WP_000133587.1) or (ECFRIK1996_RS29745 or ECFRIK1996_RS29740 or ECFRIK1996_RS24660)

4. Hydrolysis of L-alanylglycine (ALAGLY1c), EC 3.4.11.23
   L-alanylglycine + H2O ⇌ L-alanine + Glycine  (cytosol)
   Genes: (ECFRIK1996_RS23480 or WP_001018194.1) or ECFRIK1996_RS00490 or ECFRIK1996_RS09825 or ECFRIK1996_RS19185 or ECFRIK1996_RS23045 or (ECFRIK1996_RS29740 or ECFRIK1996_RS29745) or (WP_000133587.1 or ECFRIK1996_RS09190) or (ECFRIK1996_RS29740 or ECFRIK1996_RS29745 or ECFRIK1996_RS24660)

5. Hydrolysis of L-alanyl-L-histidine (ALAHIS1c), EC 3.4.11.23
   L-alanyl-L-histidine + H2O ⇌ L-alanine + L-histidine  (cytosol)
   Genes: (ECFRIK1996_RS23480 or WP_001018194.1) or ECFRIK1996_RS00490 or ECFRIK1996_RS09825 or ECFRIK1996_RS19185 or ECFRIK1996_RS23045 or (ECFRIK1996_RS29740 or ECFRIK1996_RS29745) or (ECFRIK1996_RS09190 or WP_000133587.1) or (ECFRIK1996_RS24660 or ECFRIK1996_RS29740 or ECFRIK1996_RS29745)

6. Hydrolysis of L-alanyl-L-leucine (ALALEU1c), EC 3.4.11.23
   L-alanyl-L-leucine + H2O ⇌ L-alanine + L-leucine  (cytosol)
   Genes: (WP_001018194.1 or ECFRIK1996_RS23480) or ECFRIK1996_RS00490 or ECFRIK1996_RS09825 or ECFRIK1996_RS19185 or ECFRIK1996_RS23045 or (ECFRIK1996_RS29745 or ECFRIK1996_RS29740) or (WP_000133587.1 or ECFRIK1996_RS09190) or (ECFRIK1996_RS29745 or ECFRIK1996_RS29740 or ECFRIK1996_RS24660)

7. Hydrolysis of L-alanyl-L-threonine (ALATHR1c), EC 3.4.11.23
   L-alanyl-L-threonine + H2O ⇌ L-alanine + L-threonine  (cytosol)
   Genes: (WP_001018194.1 or ECFRIK1996_RS23480) or ECFRIK1996_RS00490 or ECFRIK1996_RS09825 or ECFRIK1996_RS19185 or ECFRIK1996_RS23045 or (ECFRIK1996_RS29745 or ECFRIK1996_RS29740) or (WP_000133587.1 or ECFRIK1996_RS09190) or (ECFRIK1996_RS24660 or ECFRIK1996_RS29745 or ECFRIK1996_RS29740)

8. Hydrolysis of L-methionyl-L-alanine (METALA1c), EC 3.4.11.23
   H2O + L-methionyl-L-alanine ⇌ L-alanine + L-methionine  (cytosol)
   Genes: (WP_001018194.1 or ECFRIK1996_RS23480) or ECFRIK1996_RS00490 or ECFRIK1996_RS09825 or ECFRIK1996_RS19185 or ECFRIK1996_RS23045 or (ECFRIK1996_RS29745 or ECFRIK1996_RS29740) or (WP_000133587.1 or ECFRIK1996_RS09190) or (ECFRIK1996_RS29740 or ECFRIK1996_RS29745 or ECFRIK1996_RS24660)

9. Hydrolysis of Glycyl-L-methionine (GLYMET1c), EC 3.4.11.23
   Glycyl-L-methionine + H2O ⇌ Glycine + L-methionine  (cytosol)
   Genes: (WP_001018194.1 or ECFRIK1996_RS23480) or ECFRIK1996_RS00490 or ECFRIK1996_RS09825 or ECFRIK1996_RS19185 or ECFRIK1996_RS23045 or (ECFRIK1996_RS29745 or ECFRIK1996_RS29740) or (ECFRIK1996_RS09190 or WP_000133587.1) or (ECFRIK1996_RS24660 or ECFRIK1996_RS29740 or ECFRIK1996_RS29745)

10. Hydrolysis of Glycyl-L-asparagine (GLYASN1c), EC 3.4.11.23
   Glycyl-L-asparagine + H2O ⇌ L-asparagine + Glycine  (cytosol)
   Genes: (WP_001018194.1 or ECFRIK1996_RS23480) or ECFRIK1996_RS00490 or ECFRIK1996_RS09825 or ECFRIK1996_RS19185 or ECFRIK1996_RS23045 or (ECFRIK1996_RS29740 or ECFRIK1996_RS29745) or (WP_000133587.1 or ECFRIK1996_RS09190) or (ECFRIK1996_RS29745 or ECFRIK1996_RS29740 or ECFRIK1996_RS24660)

11. Hydrolysis of Glycyl-L-aspartate (GLYASP1c), EC 3.4.11.23
   Glycyl-L-aspartate + H2O ⇌ L-aspartate + Glycine  (cytosol)
   Genes: (ECFRIK1996_RS23480 or WP_001018194.1) or ECFRIK1996_RS00490 or ECFRIK1996_RS09825 or ECFRIK1996_RS19185 or ECFRIK1996_RS23045 or (ECFRIK1996_RS29745 or ECFRIK1996_RS29740) or (WP_000133587.1 or ECFRIK1996_RS09190) or (ECFRIK1996_RS24660 or ECFRIK1996_RS29740 or ECFRIK1996_RS29745)

12. Hydrolysis of Glycyl-L-glutamine (GLYGLN1c), EC 3.4.11.23
   Glycyl-L-glutamine + H2O ⇌ L-glutamine + Glycine  (cytosol)
   Genes: (WP_001018194.1 or ECFRIK1996_RS23480) or ECFRIK1996_RS00490 or ECFRIK1996_RS09825 or ECFRIK1996_RS19185 or ECFRIK1996_RS23045 or (ECFRIK1996_RS29745 or ECFRIK1996_RS29740) or (WP_000133587.1 or ECFRIK1996_RS09190) or (ECFRIK1996_RS24660 or ECFRIK1996_RS29740 or ECFRIK1996_RS29745)

13. Hydrolysis of Glycyl-L-glutamate (GLYGLU1c), EC 3.4.11.23
   Glycyl-L-glutamate + H2O ⇌ L-glutamate + Glycine  (cytosol)
   Genes: (WP_001018194.1 or ECFRIK1996_RS23480) or ECFRIK1996_RS00490 or ECFRIK1996_RS09825 or ECFRIK1996_RS19185 or ECFRIK1996_RS23045 or (ECFRIK1996_RS29740 or ECFRIK1996_RS29745) or (ECFRIK1996_RS09190 or WP_000133587.1) or (ECFRIK1996_RS24660 or ECFRIK1996_RS29740 or ECFRIK1996_RS29745)

14. Hydrolysis of Glycylleucine (GLYLEUHYDROc), EC 3.4.11.2
   Glycylleucine + H2O ⇌ Glycine + L-leucine  (cytosol)
   Genes: (ECFRIK1996_RS23480 or WP_001018194.1) or ECFRIK1996_RS00490 or ECFRIK1996_RS09825 or ECFRIK1996_RS19185 or ECFRIK1996_RS23045 or (ECFRIK1996_RS29745 or ECFRIK1996_RS29740) or (ECFRIK1996_RS09190 or WP_000133587.1) or (ECFRIK1996_RS29740 or ECFRIK1996_RS29745 or ECFRIK1996_RS24660)

15. Hydrolysis of Glycylphenylalanine (GLYPHEHYc), EC 3.4.11.2
   Glycylphenylalanine + H2O ⇌ Glycine + L-phenylalanine  (cytosol)
   Genes: (ECFRIK1996_RS23480 or WP_001018194.1) or ECFRIK1996_RS00490 or ECFRIK1996_RS09825 or ECFRIK1996_RS19185 or ECFRIK1996_RS23045 or (ECFRIK1996_RS29740 or ECFRIK1996_RS29745) or (ECFRIK1996_RS09190 or WP_000133587.1) or (ECFRIK1996_RS24660 or ECFRIK1996_RS29740 or ECFRIK1996_RS29745)

16. Hydrolysis of Prolylglycine (GLYPROPRO1c), EC 3.4.13.18
   Glycylproline + H2O ⇌ Glycine + L-proline  (cytosol)
   Genes: (ECFRIK1996_RS23480 or WP_001018194.1) or ECFRIK1996_RS00490 or ECFRIK1996_RS09825 or ECFRIK1996_RS19185 or ECFRIK1996_RS23045 or (ECFRIK1996_RS29745 or ECFRIK1996_RS29740) or (WP_000133587.1 or ECFRIK1996_RS09190) or (ECFRIK1996_RS29745 or ECFRIK1996_RS29740 or ECFRIK1996_RS24660)

17. Hydrolysis of Glycyl-L-tyrosine (GLYTYR1c), EC 3.4.11.23
   Glycyl-L-tyrosine + H2O ⇌ Glycine + L-tyrosine  (cytosol)
   Genes: (WP_001018194.1 or ECFRIK1996_RS23480) or ECFRIK1996_RS00490 or ECFRIK1996_RS09825 or ECFRIK1996_RS19185 or ECFRIK1996_RS23045 or (ECFRIK1996_RS29745 or ECFRIK1996_RS29740) or (ECFRIK1996_RS09190 or WP_000133587.1) or (ECFRIK1996_RS24660 or ECFRIK1996_RS29740 or ECFRIK1996_RS29745)

18. Gly-Cys aminopeptidase (AMPTASEGC)
   Gly-Cys + H2O → L-cysteine + Glycine  (cytosol)
   Genes: (WP_001018194.1 or ECFRIK1996_RS23480) or ECFRIK1996_RS00490 or ECFRIK1996_RS09825 or ECFRIK1996_RS19185 or ECFRIK1996_RS23045 or (ECFRIK1996_RS29745 or ECFRIK1996_RS29740) or (WP_000133587.1 or ECFRIK1996_RS09190) or (ECFRIK1996_RS29745 or ECFRIK1996_RS29740 or ECFRIK1996_RS24660)

Genes: WP_001018194.1, ECFRIK1996_RS23480, ECFRIK1996_RS00490, ECFRIK1996_RS09825, ECFRIK1996_RS19185, ECFRIK1996_RS23045, ECFRIK1996_RS29745, ECFRIK1996_RS29740, ECFRIK1996_RS09190, WP_000133587.1, ECFRIK1996_RS24660